One subsystem of Achromobacter xylosoxidans GCA_034078005.1 (cristalzucsd/Achromobacter_xylosoxidans), a genome-scale metabolic model of Achromobacter xylosoxidans: 167 reactions and 149 genes.
The model file names no subsystems; reactions are grouped by the subsystem or pathway that their identifiers have in BiGG, VMH, KEGG or MetaCyc, so a group may be only a fragment of its pathway.

reaction | equation | compartment | EC | gene rule | PMID
Phosphopentomutase | Alpha-D-Ribose 1-phosphate <-> Alpha-D-Ribose 5-phosphate | cytoplasm | 5.4.2.7, 5.4.2.2 | G_WPQ37303__46__1 [WPQ37303.1] or G_WPQ32246__46__1 [WPQ32246.1] | -
Ribose 5-phosphate phosphatase | Alpha-D-Ribose 5-phosphate + H2O -> D-Ribose + Phosphate | cytoplasm | - | G_WPQ36379__46__1 [WPQ36379.1] | -
Ribokinase | D-Ribose + ATP -> Alpha-D-Ribose 5-phosphate + H+ + ADP | cytoplasm | 2.7.1.15 | G_WPQ33958__46__1 [WPQ33958.1] | -
Arabinose-5-phosphate isomerase | D-Ribulose 5-phosphate <-> D-Arabinose 5-phosphate | cytoplasm | 5.3.1.13 | G_WPQ32614__46__1 [WPQ32614.1] | -
Aldehyde dehydrogenase (acetaldehyde, NADP) | NADP+ + H2O + Acetaldehyde -> Acetate + 2 H+ + NADPH | cytoplasm | 1.2.1.4, 1.2.1.-, 1.2.1.5 | G_WPQ33401__46__1 [WPQ33401.1] or G_WPQ32171__46__1 [WPQ32171.1] or G_WPQ35946__46__1 [WPQ35946.1] or G_WPQ32882__46__1 [WPQ32882.1] | -
L-rhamnose isomerase | L-Rhamnose <-> L-Rhamnulose | cytoplasm | 5.3.1.14 | - | -
Rhamnulokinase | ATP + L-Rhamnulose -> H+ + ADP + L-Rhamnulose 1-phosphate | cytoplasm | 2.7.1.5 | - | -
Rhamnulose-1-phosphate aldolase | L-Rhamnulose 1-phosphate <-> Dihydroxyacetone phosphate + L-Lactaldehyde | cytoplasm | 4.1.2.19 | G_WPQ37110__46__1 [WPQ37110.1] | -
Tagatose-bisphosphate aldolase | D-Tagatose 1,6-biphosphate <-> Dihydroxyacetone phosphate + Glyceraldehyde 3-phosphate | cytoplasm | 4.1.2.40 | G_WPQ37922__46__1 [WPQ37922.1] | -
L-fuculose 1-phosphate aldolase | L-Fuculose 1-phosphate <-> Dihydroxyacetone phosphate + L-Lactaldehyde | cytoplasm | 4.1.2.17 | G_WPQ32539__46__1 [WPQ32539.1] | -
Alkaline phosphatase | Dihydroxyacetone phosphate + H2O -> Phosphate + Dihydroxyacetone | cytoplasm | 3.1.3.2, 3.1.3.1 | G_WPQ37355__46__1 [WPQ37355.1] | -
Dihydroxyacetone phosphotransferase | Phosphoenolpyruvate + Dihydroxyacetone -> Dihydroxyacetone phosphate + Pyruvate | cytoplasm | 2.7.1.121 | G_WPQ35206__46__1 [WPQ35206.1] | -
Glycerol-3-phosphate dehydrogenase (NADP) | Glycerol 3-phosphate + NADP+ <-> Dihydroxyacetone phosphate + H+ + NADPH | cytoplasm | 1.1.1.94 | G_WPQ32570__46__1 [WPQ32570.1] | -
Methylisocitrate lyase | Methylisocitrate <-> Succinate + Pyruvate | cytoplasm | 4.1.3.30 | G_WPQ34635__46__1 [WPQ34635.1] or G_WPQ34635__46__1 [WPQ34635.1] | -
2-dehydro-3-deoxy-D-arabinonate Aldolase | 2-dehydro-3-deoxy-D-arabinonate <-> Pyruvate + Glycolaldehyde | cytoplasm | - | G_WPQ37430__46__1 [WPQ37430.1] | -
2-keto-3-deoxy-L-rhamnonate aldolase | 2-dehydro-3-deoxy-L-rhamnonate <-> L-Lactaldehyde + Pyruvate | cytoplasm | - | G_WPQ36937__46__1 [WPQ36937.1] | -
Lacaldehyde reductase (S-propane-1,2-diol forming) | H+ + L-Lactaldehyde + NADH <-> NAD+ + (S)-Propane-1,2-diol | cytoplasm | 1.1.1.77 | G_WPQ32882__46__1 [WPQ32882.1] | -
Lactaldehyde dehydrogenase | NAD+ + L-Lactaldehyde + H2O -> 2 H+ + L-Lactate + NADH | cytoplasm | 1.2.1.22 | G_WPQ37526__46__1 [WPQ37526.1] or G_WPQ33283__46__1 [WPQ33283.1] or G_WPQ33283__46__1 [WPQ33283.1] or G_WPQ33283__46__1 [WPQ33283.1] or G_WPQ34759__46__1 [WPQ34759.1] or G_WPQ35193__46__1 [WPQ35193.1] or G_WPQ32382__46__1 [WPQ32382.1] or G_WPQ32883__46__1 [WPQ32883.1] | -
Lacaldehyde reductase (S-propane-1,2-diol forming) | H+ + L-Lactaldehyde + NADPH -> NADP+ + (S)-Propane-1,2-diol | cytoplasm | - | G_WPQ37886__46__1 [WPQ37886.1] or G_WPQ35912__46__1 [WPQ35912.1] | -
2-dehydro-3-deoxy-6-phosphogalactonate aldolase | 2-Dehydro-3-deoxy-D-galactonate 6-phosphate <-> Glyceraldehyde 3-phosphate + Pyruvate | cytoplasm | 4.1.2.21, 4.1.2.55 | G_WPQ32393__46__1 [WPQ32393.1] | -
Glyceraldehyde-3-phosphate phosphatase | Glyceraldehyde 3-phosphate + H2O -> D-Glyceraldehyde + Phosphate | cytoplasm | - | G_WPQ36379__46__1 [WPQ36379.1] | -
Alcohol dehydrogenase (glycerol) | D-Glyceraldehyde + H+ + NADH <-> NAD+ + Glycerol | cytoplasm | 1.1.1.72, 1.1.1.21 | G_WPQ37886__46__1 [WPQ37886.1] | -
Glycerol kinase | ATP + Glycerol -> H+ + Glycerol 3-phosphate + ADP | cytoplasm | 2.7.1.30 | G_WPQ33531__46__1 [WPQ33531.1] or G_WPQ36781__46__1 [WPQ36781.1] | -
Glycerol-3-phosphatase | Glycerol 3-phosphate + H2O -> Phosphate + Glycerol | cytoplasm | 3.1.3.2, 3.1.3.21 | G_WPQ37355__46__1 [WPQ37355.1] | -
Glycerol dehydrogenase | NAD+ + Glycerol -> H+ + Dihydroxyacetone + NADH | cytoplasm | 1.1.1.6 | G_WPQ37243__46__1 [WPQ37243.1] | -
Propanoyl-CoA: succinate CoA-transferase | Propanoyl-CoA + Succinate -> Propionate (n-C3:0) + Succinyl-CoA | cytoplasm | 2.8.3.1 | G_WPQ37637__46__1 [WPQ37637.1] | -
Acetate-CoA ligase (ADP-forming) | ATP + Propionate (n-C3:0) + CoA -> ADP + Phosphate + Propanoyl-CoA | cytoplasm | 6.2.1.13 | G_WPQ34595__46__1 [WPQ34595.1] or G_WPQ34592__46__1 [WPQ34592.1] | -
Phosphate acetyltransferase | Phosphate + Propanoyl-CoA -> Propanoyl phosphate + CoA | cytoplasm | 2.3.1.8, 2.3.1.222 | G_WPQ36282__46__1 [WPQ36282.1] or G_WPQ37961__46__1 [WPQ37961.1] | -
Propionate kinase | Propanoyl phosphate + ADP <-> ATP + Propionate (n-C3:0) | cytoplasm | 2.7.2.15 | G_WPQ37962__46__1 [WPQ37962.1] | -
Propanoyl-CoA:NADP+ 2-oxidoreductase | Propanoyl-CoA + NADP+ <-> H+ + NADPH + Propenoyl-CoA | cytoplasm | 1.3.1.-, 1.3.1.84 | G_WPQ37886__46__1 [WPQ37886.1] | -
2-methylcitrate synthase | Propanoyl-CoA + H2O + Oxaloacetate -> H+ + 2-Methylcitrate + CoA | cytoplasm | 2.3.3.5 | G_WPQ34634__46__1 [WPQ34634.1] | -
2-methylcitrate dehydratase | 2-Methylcitrate -> Cis-2-Methylaconitate + H2O | cytoplasm | 4.2.1.79 | G_WPQ34633__46__1 [WPQ34633.1] | -
2-methylisocitrate dehydratase | Cis-2-Methylaconitate + H2O <-> Methylisocitrate | cytoplasm | 4.2.1.99 | G_WPQ34633__46__1 [WPQ34633.1] or G_WPQ32334__46__1 [WPQ32334.1] or G_WPQ32334__46__1 [WPQ32334.1] | -
D-mannonate hydrolyase | D-Mannonate -> 2-Dehydro-3-deoxy-D-gluconate + H2O | cytoplasm | 4.2.1.8 | G_WPQ33500__46__1 [WPQ33500.1] | -
2-dehydro-3-deoxygluconokinase | 2-Dehydro-3-deoxy-D-gluconate + ATP -> H+ + ADP + 2-Dehydro-3-deoxy-D-gluconate 6-phosphate | cytoplasm | 2.7.1.45, 2.7.1.178 | G_WPQ34017__46__1 [WPQ34017.1] | -
Phosphomannomutase | D-Mannose 1-phosphate <-> D-Mannose 6-phosphate | cytoplasm | 5.4.2.8 | G_WPQ37303__46__1 [WPQ37303.1] or G_WPQ32246__46__1 [WPQ32246.1] | -
Mannose-6-phosphate isomerase | D-Mannose 6-phosphate <-> D-Fructose 6-phosphate | cytoplasm | 5.3.1.8 | G_WPQ35299__46__1 [WPQ35299.1] or G_WPQ37308__46__1 [WPQ37308.1] | -
Sorbitol-6-phosphate dehydrogenase | NAD+ + D-Sorbitol 6-phosphate <-> H+ + D-Fructose 6-phosphate + NADH | cytoplasm | 1.1.1.140 | G_WPQ37246__46__1 [WPQ37246.1] | -
Allulose 6-phosphate epimerase | Allulose 6-phosphate <-> D-Fructose 6-phosphate | cytoplasm | 5.1.3.- | G_WPQ33357__46__1 [WPQ33357.1] | -
D-fructose 6-phosphate phosphatase | H2O + D-Fructose 6-phosphate -> D-Fructose + Phosphate | cytoplasm | - | G_WPQ36379__46__1 [WPQ36379.1] | -
Xylose isomerase | D-Glucose <-> D-Fructose | cytoplasm | 5.3.1.5 | - | -
Hexokinase (D-fructose:ATP) | D-Fructose + ATP -> H+ + ADP + D-Fructose 6-phosphate | cytoplasm | 2.7.1.1, 2.7.1.4 | - | -
Mannose 6-phosphate phosphatase | H2O + D-Mannose 6-phosphate -> Phosphate + D-Mannose | cytoplasm | - | G_WPQ36379__46__1 [WPQ36379.1] | -
UDPglucose 4-epimerase | UDPglucose <-> UDPgalactose | cytoplasm | 5.1.3.2 | G_WPQ37301__46__1 [WPQ37301.1] or G_WPQ32236__46__1 [WPQ32236.1] or G_WPQ32381__46__1 [WPQ32381.1] | -
2,3-dihydroxyphenylpropionate dehydrogenase | NAD+ + Cis-3-(3-carboxyethyl)-3,5-cyclohexadiene-1,2-diol -> H+ + 3-(2,3-Dihydroxyphenyl)propanoate + NADH | cytoplasm | 1.3.1.87 | G_WPQ32468__46__1 [WPQ32468.1] | -
2,3-dihydroxycinnamate dehydrogenase | NAD+ + Cis-3-(3-carboxyethenyl)-3,5-cyclohexadiene-1,2-diol -> H+ + 2,3-dihydroxicinnamic acid + NADH | cytoplasm | 1.3.1.87 | G_WPQ32468__46__1 [WPQ32468.1] | -
Phosphoglycolate phosphatase | 2-Phosphoglycolate + H2O -> Glycolate + Phosphate | cytoplasm | 3.1.3.18 | G_WPQ33356__46__1 [WPQ33356.1] | -
Glycolate oxidase | Glycolate + 2-Demethylmenaquinone 8 -> Glyoxylate + 2-Demethylmenaquinol 8 | cytoplasm | - | G_WPQ34888__46__1 [WPQ34888.1] and G_WPQ34886__46__1 [WPQ34886.1] and G_WPQ34887__46__1 [WPQ34887.1] | -
Glycolate oxidase | Glycolate + Ubiquinone-8 -> Glyoxylate + Ubiquinol-8 | cytoplasm | - | G_WPQ34888__46__1 [WPQ34888.1] and G_WPQ34886__46__1 [WPQ34886.1] and G_WPQ34887__46__1 [WPQ34887.1] | -
Adenosine hydrolase | Adenosine + H2O -> D-Ribose + Adenine | cytoplasm | 3.2.2.8, 3.2.2.7, 3.2.2.1 | G_WPQ32469__46__1 [WPQ32469.1] | -
Phosphoglucomutase | D-Glucose 1-phosphate <-> D-Glucose 6-phosphate | cytoplasm | 5.4.2.2, 5.4.2.8, 5.4.2.5 | G_WPQ37303__46__1 [WPQ37303.1] or G_WPQ32246__46__1 [WPQ32246.1] | -
Fructose-1-phosphate kinase | D-Fructose 1-phosphate + ATP -> H+ + ADP + D-Fructose 1,6-bisphosphate | cytoplasm | 2.7.1.56 | - | -
Trehalose-phosphatase | H2O + Alpha,alpha'-Trehalose 6-phosphate -> Phosphate + Trehalose | cytoplasm | 3.1.3.12 | G_WPQ37962__46__1 [WPQ37962.1] | -
2,5-diketo-D-gluconate reductase | H+ + 2,5-diketo-D-gluconate + NADPH -> 2-Dehydro-L-gulonate + NADP+ | cytoplasm | - | G_WPQ38203__46__1 [WPQ38203.1] or G_WPQ35314__46__1 [WPQ35314.1] | -
2-Dehydro-L-gulonate reductase to gluconate (NADPH) | H+ + 2-Dehydro-L-gulonate + NADPH -> D-Gluconate + NADP+ | cytoplasm | - | G_WPQ36551__46__1 [WPQ36551.1] | -
Gluconokinase | ATP + D-Gluconate -> H+ + ADP + 6-Phospho-D-gluconate | cytoplasm | 2.7.1.12 | - | -
Phosphogluconate phosphatase | 6-Phospho-D-gluconate + H2O -> Phosphate + D-Gluconate | cytoplasm | - | G_WPQ38134__46__1 [WPQ38134.1] | -
5-keto-D-gluconate 5-reductase | NAD+ + D-Gluconate <-> H+ + 5-Dehydro-D-gluconate + NADH | cytoplasm | - | G_WPQ32999__46__1 [WPQ32999.1] or G_WPQ34314__46__1 [WPQ34314.1] | -
5-dehydro-D-gluconate reductase | H+ + 5-Dehydro-D-gluconate + NADPH -> D-Gluconate + NADP+ | cytoplasm | 1.1.1.69 | G_WPQ32999__46__1 [WPQ32999.1] | -
L-indonate 5-dehydrogenase (NADP) | H+ + 5-Dehydro-D-gluconate + NADPH -> L-Idonate + NADP+ | cytoplasm | 1.1.1.264 | G_WPQ33496__46__1 [WPQ33496.1] | -
L-idonate 5-dehydrogenase | H+ + 5-Dehydro-D-gluconate + NADH <-> L-Idonate + NAD+ | cytoplasm | 1.1.1.264, 1.1.1.366 | G_WPQ33496__46__1 [WPQ33496.1] | -
2-Dehydro-L-gulonate reductase to gluconate (NADH) | H+ + 2-Dehydro-L-gulonate + NADH -> NAD+ + D-Gluconate | cytoplasm | - | G_WPQ36551__46__1 [WPQ36551.1] | -
2-dehydro-L-gulonate reductase (NADPH) | H+ + 2-Dehydro-L-gulonate + NADPH -> L-Idonate + NADP+ | cytoplasm | - | G_WPQ36551__46__1 [WPQ36551.1] | -
2-dehydro-L-gulonate reductase (NADH) | H+ + 2-Dehydro-L-gulonate + NADH -> L-Idonate + NAD+ | cytoplasm | - | G_WPQ36551__46__1 [WPQ36551.1] | -
L-arabinose isomerase | L-Arabinose <-> L-Ribulose | cytoplasm | 5.3.1.4, 5.3.1.5 | - | -
L-ribulokinase (L-ribulose) | ATP + L-Ribulose -> H+ + ADP + L-Ribulose 5-phosphate | cytoplasm | 2.7.1.16 | - | -
L-ribulose-phosphate 4-epimerase | L-Ribulose 5-phosphate <-> D-Xylulose 5-phosphate | cytoplasm | 5.1.3.4 | G_WPQ35469__46__1 [WPQ35469.1] | -
L-ascorbate 6-phosphate lactonase | L-ascorbate-6-phosphate + H2O -> 3-keto-L-gulonate-6-phosphate + H+ | cytoplasm | 3.1.1.- | - | -
3-keto-L-gulonate 6-phosphate decarboxylase | 3-keto-L-gulonate-6-phosphate + H+ -> L-Xylulose 5-phosphate + CO2 | cytoplasm | 4.1.1.85 | - | -
L-xylulose 5-phosphate 3-epimerase | L-Xylulose 5-phosphate -> L-Ribulose 5-phosphate | cytoplasm | 5.-.-.-, 5.1.3.22 | - | -
2-hydroxy-6-ketonona-2,4-dienedioic acid hydrolase | H2O + 2-Hydroxy-6-oxonona-2,4-diene-1,9-dioate -> H+ + Succinate + 2-Oxopent-4-enoate | cytoplasm | 3.7.1.14 | G_WPQ32489__46__1 [WPQ32489.1] | -
2-oxopent-4-enoate hydratase | H2O + 2-Oxopent-4-enoate -> 4-Hydroxy-2-oxopentanoate | cytoplasm | 4.2.1.80 | G_WPQ38495__46__1 [WPQ38495.1] or G_WPQ36936__46__1 [WPQ36936.1] | -
2-O-alpha-mannosyl-6-phosphate-D-glycerate hydrolase | 2(alpha-D-Mannosyl-6-phosphate)-D-glycerate + H2O -> (R)-Glycerate + D-Mannose 6-phosphate | cytoplasm | 3.2.1.170 | G_WPQ32191__46__1 [WPQ32191.1] | -
Tartronate semialdehyde reductase | H+ + 2-Hydroxy-3-oxopropanoate + NADH <-> NAD+ + (R)-Glycerate | cytoplasm | 1.1.1.60 | G_WPQ33834__46__1 [WPQ33834.1] | -
N-acetylmannosamine 6-phosphate epimerase | N-Acetyl-D-mannosamine 6-phosphate <-> N-Acetyl-D-glucosamine 6-phosphate | cytoplasm | 5.1.3.9 | G_WPQ33419__46__1 [WPQ33419.1] | -
N-acetylglucosamine-6-phosphate deacetylase | N-Acetyl-D-glucosamine 6-phosphate + H2O -> Acetate + D-Glucosamine 6-phosphate | cytoplasm | 3.5.1.25 | - | -
Glucosamine-6-phosphate deaminase | H2O + D-Glucosamine 6-phosphate -> Ammonium + D-Fructose 6-phosphate | cytoplasm | 3.5.99.6 | - | -
Taurine dioxygenase | 2-Oxoglutarate + O2 + Taurine -> H+ + Sulfite + Aminoacetaldehyde + Succinate + CO2 | cytoplasm | 1.14.11.17 | G_WPQ32926__46__1 [WPQ32926.1] | -
N-Acetylneuraminate lyase | N-Acetylneuraminate -> N-Acetyl-D-mannosamine + Pyruvate | cytoplasm | 4.1.3.3 | G_WPQ37430__46__1 [WPQ37430.1] | -
Malate decarboxylating oxidoreductase (decarboxylating) | NAD+ + D-Malate -> Pyruvate + NADH + CO2 | cytoplasm | 1.1.1.83 | G_WPQ35012__46__1 [WPQ35012.1] | -
Ribose 1-phosphokinase | Alpha-D-Ribose 1-phosphate + ATP -> H+ + D-Ribose 1,5-bisphosphate + ADP | cytoplasm | - | - | -
3-keto-L-gulonate kinase | ATP + 3-Dehydro-L-gulonate -> 3-keto-L-gulonate-6-phosphate + H+ + ADP | cytoplasm | 2.7.1.53 | G_WPQ33531__46__1 [WPQ33531.1] | -
Allose kinase | D-Allose + ATP -> H+ + ADP + D-Allose 6-phosphate | cytoplasm | 2.7.1.55 | G_WPQ33905__46__1 [WPQ33905.1] | -
Allose 6-phosphate isomerase | D-Allose 6-phosphate <-> Allulose 6-phosphate | cytoplasm | 5.3.1.6 | G_WPQ34979__46__1 [WPQ34979.1] | -
Glycerol 2-phosphate phosphatase (periplasmic) | H2O + Glycerol 2-phosphate -> Glycerol + Phosphate | periplasm | 3.1.3.19 | G_WPQ34805__46__1 [WPQ34805.1] | -
Aldehyde dehydrogenase (propanal, NADP) | NADP+ + H2O + Propanal -> 2 H+ + Propionate (n-C3:0) + NADPH | cytoplasm | - | G_WPQ32171__46__1 [WPQ32171.1] or G_WPQ33283__46__1 [WPQ33283.1] or G_WPQ33283__46__1 [WPQ33283.1] or G_WPQ33283__46__1 [WPQ33283.1] or G_WPQ34759__46__1 [WPQ34759.1] or G_WPQ35193__46__1 [WPQ35193.1] or G_WPQ35522__46__1 [WPQ35522.1] or G_WPQ32382__46__1 [WPQ32382.1] or G_WPQ32883__46__1 [WPQ32883.1] | -
2-Oxobutanoate formate lyase | 2-Oxobutanoate + CoA -> Propanoyl-CoA + Formate | cytoplasm | 2.3.1.54 | - | -
Formyl-CoA Transferase | Oxalate + Formyl-CoA(4-) <-> Oxalyl-CoA + Formate | cytoplasm | 2.8.3.16 | G_WPQ33422__46__1 [WPQ33422.1] | -
Oxalyl-CoA decarboxylase | H+ + Oxalyl-CoA -> Formyl-CoA(4-) + CO2 | cytoplasm | 4.1.1.8 | G_WPQ33873__46__1 [WPQ33873.1] | -
6-phospho-beta-glucosidase | 6-Phospho-beta-D-glucosyl-(1,4)-D-glucose + H2O -> D-Glucose + D-Glucose 6-phosphate | cytoplasm | - | - | -
D-glucose O-acetyltransferase | Acetyl-CoA + D-Glucose <-> 6-Acetyl-D-glucose + CoA | cytoplasm | 2.3.1.79 | G_WPQ35748__46__1 [WPQ35748.1] | -
L-galactonate oxidoreductase | NAD+ + L-Galactonate -> H+ + D-Tagaturonate + NADH | cytoplasm | 1.1.1. | G_WPQ37886__46__1 [WPQ37886.1] or G_WPQ33496__46__1 [WPQ33496.1] or G_WPQ35912__46__1 [WPQ35912.1] | -
L-xylulokinase | ATP + L-Xylulose -> H+ + L-Xylulose 5-phosphate + ADP | cytoplasm | 2.7.1.53 | G_WPQ33531__46__1 [WPQ33531.1] | -
3,5-cyclic-nucleotide phosphodiesterase | Cyclic diguanosine monophosphate + H2O -> H+ + 5-Phosphoguanylyl(3->5)guanosine | cytoplasm | - | G_WPQ32298__46__1 [WPQ32298.1] or G_WPQ35451__46__1 [WPQ35451.1] or G_WPQ38147__46__1 [WPQ38147.1] or G_WPQ33564__46__1 [WPQ33564.1] | -
D-xylonate dehydratase | D-Xylonate <-> H2O + 2-dehydro-3-deoxy-D-arabinonate | cytoplasm | - | G_WPQ33842__46__1 [WPQ33842.1] | -
1-O-Methyl-Beta-D-glucuronidase | 1-O-methyl-Beta-D-glucuronate + H2O -> D-Glucuronate + Methanol | cytoplasm | - | - | -
Glucuronate isomerase (D-glucuronate) | D-Glucuronate <-> D-Fructuronate | cytoplasm | 5.3.1.12 | - | -
Mannonate oxidoreductase | NAD+ + D-Mannonate <-> H+ + D-Fructuronate + NADH | cytoplasm | 1.1.1.57 | G_WPQ33501__46__1 [WPQ33501.1] or G_WPQ32181__46__1 [WPQ32181.1] | -
Myo-Inositol:oxygen oxidoreductase | O2 + Myo-Inositol <-> H+ + D-Glucuronate + H2O | cytoplasm | 1.13.99.1 | - | -
Glycerol-2-phosphate phosphatase | Glycerol 2-phosphate + H2O -> Phosphate + Glycerol | cytoplasm | 3.1.3.19 | G_WPQ37390__46__1 [WPQ37390.1] | -
7-?-hydroxysteroid dehydrogenase | NAD+ + Cholate c -> H+ + 3?,12?-dihydroxy-7-oxo-5?-cholan-24-oate + NADH | cytoplasm | - | G_WPQ32468__46__1 [WPQ32468.1] | -
Chito-oligosaccharide mono-deacetylase | Diacetylchitobiose-6-phosphate + H2O -> Acetate + N-monoacetylchitobiose 6'-phosphate | cytoplasm | - | G_WPQ34650__46__1 [WPQ34650.1] | -
NADPH-dependent curcumin reductase | H+ + Curcumin + NADPH -> NADP+ + Dihydrocurcumin | cytoplasm | - | G_WPQ35735__46__1 [WPQ35735.1] | -
NADPH-dependent dihydrocurcumin reductase | H+ + NADPH + Dihydrocurcumin -> NADP+ + Tetrahydrocurcumin | cytoplasm | - | G_WPQ35735__46__1 [WPQ35735.1] | -
3-Methylbutanoyl-CoA:(acceptor) 2,3-oxidoreductase | FAD + Isovaleryl-CoA -> FADH2 + 3-Methylbut-2-enoyl-CoA | cytoplasm | 1.3.8.4, 1.3.8.7, 1.3.99.10 | G_WPQ33051__46__1 [WPQ33051.1] | -
2-hydroxy-6-ketononotrienedioate hydrolase | H2O + 2-hydroxy-6-ketononatrienedioate -> H+ + Fumarate + 2-Oxopent-4-enoate | cytoplasm | 3.7.1.14 | - | -
2-hydroxyethyldisulfide reductase | 2 Reduced glutathione + 2-hydroxyethyldisulfide -> 2 Mercaptoethanol + Oxidized glutathione | cytoplasm | - | G_WPQ35704__46__1 [WPQ35704.1] | -
3-phosphohydroxypyruvate phosphatase | H2O + 3-Phosphohydroxypyruvate -> Phosphate + Hydroxypyruvate | cytoplasm | - | G_WPQ34749__46__1 [WPQ34749.1] | -
Hydroxypyruvate reductase (NADPH) | H+ + Hydroxypyruvate + NADPH -> NADP+ + (R)-Glycerate | cytoplasm | 1.1.1.79, 1.1.1.81 | G_WPQ32965__46__1 [WPQ32965.1] or G_WPQ33362__46__1 [WPQ33362.1] or G_WPQ33456__46__1 [WPQ33456.1] or G_WPQ33472__46__1 [WPQ33472.1] or G_WPQ33831__46__1 [WPQ33831.1] or G_WPQ35402__46__1 [WPQ35402.1] or G_WPQ35954__46__1 [WPQ35954.1] or G_WPQ36551__46__1 [WPQ36551.1] or G_WPQ36926__46__1 [WPQ36926.1] or G_WPQ36985__46__1 [WPQ36985.1] | -
Hydroxypyruvate reductase (NADH) | H+ + Hydroxypyruvate + NADH -> NAD+ + (R)-Glycerate | cytoplasm | 1.1.1.26, 1.1.1.29, 1.1.1.81 | G_WPQ32965__46__1 [WPQ32965.1] or G_WPQ33362__46__1 [WPQ33362.1] or G_WPQ33456__46__1 [WPQ33456.1] or G_WPQ33472__46__1 [WPQ33472.1] or G_WPQ33831__46__1 [WPQ33831.1] or G_WPQ35402__46__1 [WPQ35402.1] or G_WPQ35954__46__1 [WPQ35954.1] or G_WPQ36551__46__1 [WPQ36551.1] or G_WPQ36926__46__1 [WPQ36926.1] or G_WPQ36985__46__1 [WPQ36985.1] | -
Hydroxypyruvate isomerase | Hydroxypyruvate <-> 2-Hydroxy-3-oxopropanoate | cytoplasm | 5.3.1.22 | G_WPQ32530__46__1 [WPQ32530.1] or G_WPQ32530__46__1 [WPQ32530.1] | -
2-hydroxycyclohepta-1,4,6-triene-1-carboxyl-CoA thioesterase | 2-hydroxycyclohepta-1,4,6-triene-1-carboxyl-CoA + H2O -> 2-hydroxycyclohepta-1,4,6-triene-1-carboxylate + CoA | cytoplasm | - | G_WPQ34624__46__1 [WPQ34624.1] | -
1,3-propanediol dehydrogenase | H+ + 3-Hydroxypropanal + NADPH <-> 1,3-Propanediol + NADP+ | cytoplasm | - | G_WPQ37370__46__1 [WPQ37370.1] or G_WPQ37537__46__1 [WPQ37537.1] | -
Galactonate dehydratase | D-Galactonate -> H2O + 2-Dehydro-3-deoxy-D-galactonate | cytoplasm | 4.2.1.140, 4.2.1.6 | G_WPQ32394__46__1 [WPQ32394.1] | -
2-dehydro-3-deoxygalactonokinase | ATP + 2-Dehydro-3-deoxy-D-galactonate -> H+ + ADP + 2-Dehydro-3-deoxy-D-galactonate 6-phosphate | cytoplasm | 2.7.1.58, 2.7.1.178 | G_WPQ32392__46__1 [WPQ32392.1] | -
2 deoxyglucose 6 phosphatase | 2 Deoxy D glucose 6 phosphate + H2O -> Phosphate + 2 Deoxy D glucose | cytoplasm | 3.1.3.68 | G_WPQ36379__46__1 [WPQ36379.1] | -
Erythrose-4-phosphate phosphatase | D-Erythrose 4-phosphate + H2O -> Phosphate + D-erythrose | cytoplasm | - | G_WPQ36379__46__1 [WPQ36379.1] | -
Ribulose-5-Phosphate Phosphatase | D-Ribulose 5-phosphate + H2O -> D-Ribulose + Phosphate | cytoplasm | - | G_WPQ36379__46__1 [WPQ36379.1] | -
D-fructose 1-phosphate phosphatase | D-Fructose 1-phosphate + H2O -> D-Fructose + Phosphate | cytoplasm | - | G_WPQ36379__46__1 [WPQ36379.1] | -
3-sulfolactaldehyde reductase | Sulpholactaldehyde + H+ + NADH -> NAD+ + 2,3-Dihydroxypropane-1-sulfonate | cytoplasm | - | G_WPQ35684__46__1 [WPQ35684.1] | -
Hydroxyphenylacetyl-CoA thioesterase | 3,4-dihydroxyphenylacetyl-CoA + H2O -> H+ + 3-4-Dihydroxyphenylacetate + CoA | cytoplasm | - | G_WPQ34761__46__1 [WPQ34761.1] | -
?-D-ribose 1-methylphosphonate 5-triphosphate synthase | Methylphosphonic acid + ATP -> ?-D-ribose-1-methylphosphonate-5-triphosphate + Adenine | cytoplasm | - | G_WPQ37929__46__1 [WPQ37929.1] | -
RPnTP hydrolase | ?-D-ribose-1-methylphosphonate-5-triphosphate + H2O -> H+ + ?-D-ribose-1-methylphosphonate 5-phosphate + Diphosphate | cytoplasm | - | G_WPQ37925__46__1 [WPQ37925.1] | -
Carbon-phosphorous lyase | ?-D-ribose-1-methylphosphonate 5-phosphate -> 5-phospho-?-D-ribose 1,2-cyclic phosphate + Methane | cytoplasm | - | G_WPQ37928__46__1 [WPQ37928.1] | -
L-rhamnonate dehydratase | L-rhamnonate <-> 2-dehydro-3-deoxy-L-rhamnonate + H2O | cytoplasm | - | G_WPQ37529__46__1 [WPQ37529.1] | -
UDP-D-glucuronate pyrophosphohydrolase (periplasm) | H2O + UDP-D-glucuronate -> 2 H+ + D-Glucuronate 1-phosphate + UMP | periplasm | - | G_WPQ33211__46__1 [WPQ33211.1] | -
UDP-N-acetyl-D-galactosamine pyrophosphohydrolase (periplasm) | H2O + UDP-N-acetyl-D-galactosamine -> 2 H+ + N-Acetyl-D-galactosamine 1-phosphate + UMP | periplasm | 3.6.1.45 | G_WPQ33211__46__1 [WPQ33211.1] | -
UDP-N-acetyl-D-glucosamine pyrophosphohydrolase (periplasm) | H2O + UDP-N-acetyl-D-glucosamine -> 2 H+ + N-Acetyl-D-glucosamine 1-phosphate + UMP | periplasm | 3.6.1.45 | G_WPQ33211__46__1 [WPQ33211.1] | -
UDPgalactose pyrophosphohydrolase | H2O + UDPgalactose -> Alpha-D-Galactose 1-phosphate + 2 H+ + UMP | periplasm | 3.6.1.45 | G_WPQ33211__46__1 [WPQ33211.1] | -
D(-)-tartrate dehydratase | D-tartrate -> H2O + Oxaloacetate | cytoplasm | 4.2.1.81 | G_WPQ33938__46__1 [WPQ33938.1] | -
3-(3-hydroxy-phenyl)propionate hydroxylase | H+ + O2 + 3-(3-hydroxy-phenyl)propionate + NADH -> 3-(2,3-Dihydroxyphenyl)propanoate + NAD+ + H2O | cytoplasm | 1.14.13.127 | G_WPQ33918__46__1 [WPQ33918.1] | -
3-hydroxycinnamate hydroxylase | H+ + O2 + 3-hydroxycinnamic acid + NADH -> 2,3-dihydroxicinnamic acid + NAD+ + H2O | cytoplasm | 1.14.13.127 | G_WPQ33918__46__1 [WPQ33918.1] | -
3-Hydroxypropanal Dehydrogenase | NAD+ + 3-Hydroxypropanal + H2O -> 2 H+ + NADH + 3-Hydroxypropanoate | cytoplasm | - | G_WPQ35193__46__1 [WPQ35193.1] | -
Phenylhydantoinase | Phenylhydantoin + H2O -> Phenylureidoacetic acid | cytoplasm | - | G_WPQ32326__46__1 [WPQ32326.1] | -
Aldehyde dehydrogenase (phenylacetaldehyde, NAD) | NAD+ + Phenylacetaldehyde + H2O <-> 2 H+ + Phenylacetic acid + NADH | cytoplasm | 1.2.1.5, 1.2.1.39 | G_WPQ35021__46__1 [WPQ35021.1] | -
Phenylacetate-CoA ligase | Phenylacetic acid + ATP + CoA -> Phenylacetyl-CoA + Diphosphate + AMP | cytoplasm | 6.2.1.30 | G_WPQ34762__46__1 [WPQ34762.1] | -
Ring 1,2-phenylacetyl-CoA epoxidase (NADPH) | H+ + Phenylacetyl-CoA + O2 + NADPH -> NADP+ + H2O + Ring 1,2-epoxyphenylacetyl-CoA | cytoplasm | - | G_WPQ34755__46__1 [WPQ34755.1] | -
Ring 1,2-epoxyphenylacetyl-CoA isomerase (oxepin-CoA forming) | Ring 1,2-epoxyphenylacetyl-CoA <-> 2-oxepin-2(3H)-ylideneacetyl-CoA | cytoplasm | - | G_WPQ34760__46__1 [WPQ34760.1] | -
Oxepin-CoA hydrolase/ 3-oxo-5,6-dehydrosuberyl-CoA semialdehyde dehydrogenase (NADP+) | NADP+ + 2 H2O + 2-oxepin-2(3H)-ylideneacetyl-CoA -> 2 H+ + 3-oxo-5,6-dehydrosuberyl-CoA + NADPH | cytoplasm | - | G_WPQ37297__46__1 [WPQ37297.1] | -
3-oxo-5,6-dehydrosuberyl-CoA thiolase | 3-oxo-5,6-dehydrosuberyl-CoA + CoA -> Acetyl-CoA + 2,3-dehydroadipyl-CoA | cytoplasm | 2.3.1.223 | G_WPQ34760__46__1 [WPQ34760.1] and G_WPQ36904__46__1 [WPQ36904.1] | -
2,3-dehydroadipyl-CoA hydratase | H2O + 2,3-dehydroadipyl-CoA <-> (3S)-3-Hydroxyadipyl-CoA | cytoplasm | 4.2.1.17 | G_WPQ33417__46__1 [WPQ33417.1] or G_WPQ33418__46__1 [WPQ33418.1] or G_WPQ33567__46__1 [WPQ33567.1] or G_WPQ33937__46__1 [WPQ33937.1] or G_WPQ33953__46__1 [WPQ33953.1] or G_WPQ35457__46__1 [WPQ35457.1] or G_WPQ35972__46__1 [WPQ35972.1] or G_WPQ36457__46__1 [WPQ36457.1] or G_WPQ36738__46__1 [WPQ36738.1] or G_WPQ37325__46__1 [WPQ37325.1] or G_WPQ37342__46__1 [WPQ37342.1] or G_WPQ37844__46__1 [WPQ37844.1] | -
3-hydroxyadipyl-CoA dehydrogenase (NAD+) | NAD+ + (3S)-3-Hydroxyadipyl-CoA <-> H+ + 3-Oxoadipyl-CoA + NADH | cytoplasm | 1.1.1.35, 1.1.1.157 | G_WPQ37245__46__1 [WPQ37245.1] or G_WPQ32481__46__1 [WPQ32481.1] or G_WPQ33423__46__1 [WPQ33423.1] or G_WPQ35447__46__1 [WPQ35447.1] or G_WPQ37327__46__1 [WPQ37327.1] or G_WPQ37629__46__1 [WPQ37629.1] | -
Acetyl-CoA:acetoacetyl-CoA transferase | Acetyl-CoA + Acetoacetate -> Acetate + Acetoacetyl-CoA | cytoplasm | 2.8.3.9, 2.8.3.8 | G_WPQ34605__46__1 [WPQ34605.1] and G_WPQ34606__46__1 [WPQ34606.1] | -
Acetyl-CoA:butyrate-CoA transferase | Acetyl-CoA + Butyrate (n-C4:0) -> Acetate + Butanoyl-CoA | cytoplasm | 2.8.3.8 | G_WPQ34605__46__1 [WPQ34605.1] and G_WPQ34606__46__1 [WPQ34606.1] | -
Acetyl-CoA:hexanoate-CoA transferase | Acetyl-CoA + Hexanoate (n-C6:0) -> Acetate + Hexanoyl-CoA (n-C6:0CoA) | cytoplasm | 2.8.3.8 | G_WPQ34605__46__1 [WPQ34605.1] and G_WPQ34606__46__1 [WPQ34606.1] | -
Maltose O-acetyltransferase | Acetyl-CoA + Maltose <-> Acetyl-maltose + CoA | cytoplasm | 2.3.1.79 | G_WPQ35748__46__1 [WPQ35748.1] | -
Phenylacetyl-CoA thioesterase | Phenylacetyl-CoA + H2O -> H+ + Phenylacetic acid + CoA | cytoplasm | - | G_WPQ34761__46__1 [WPQ34761.1] | -
Methylmalonyl-CoA decarboxylase | H+ + (S)-Methylmalonyl-CoA -> Propanoyl-CoA + CO2 | cytoplasm | 4.1.1.9, 4.1.1.41 | G_WPQ37585__46__1 [WPQ37585.1] | -
Maltodextrin glucosidase (maltotriose) | H2O + Maltotriose -> Maltose + D-Glucose | cytoplasm | 3.2.1.20 | G_WPQ33887__46__1 [WPQ33887.1] | -
Amylomaltase (maltohexaose) | Maltose + Maltohexaose -> D-Glucose + Maltoheptaose | cytoplasm | 2.4.1.25 | G_WPQ37201__46__1 [WPQ37201.1] | -
Maltodextrin glucosidase (maltoheptaose) | H2O + Maltoheptaose -> D-Glucose + Maltohexaose | cytoplasm | 3.2.1.20 | G_WPQ33887__46__1 [WPQ33887.1] | -
Maltodextrin glucosidase (maltohexaose) | Maltohexaose + H2O -> D-Glucose + Maltopentaose | cytoplasm | 3.2.1.20 | G_WPQ33887__46__1 [WPQ33887.1] | -
Maltodextrin glucosidase (maltopentaose) | Maltopentaose + H2O -> D-Glucose + Maltotetraose | cytoplasm | 3.2.1.20, 3.2.1.74 | G_WPQ33887__46__1 [WPQ33887.1] | -
Amylomaltase (maltotetraose) | Maltose + Maltotetraose -> D-Glucose + Maltopentaose | cytoplasm | 2.4.1.25 | G_WPQ37201__46__1 [WPQ37201.1] | -
Amylomaltase (maltopentaose) | Maltose + Maltopentaose -> D-Glucose + Maltohexaose | cytoplasm | 2.4.1.25 | G_WPQ37201__46__1 [WPQ37201.1] | -
Amylomaltase (maltotriose) | Maltose + Maltotriose -> D-Glucose + Maltotetraose | cytoplasm | 2.4.1.25 | G_WPQ37201__46__1 [WPQ37201.1] | -
UDPglucose pyrophosphohydrolase | H2O + UDPglucose -> 2 H+ + D-Glucose 1-phosphate + UMP | periplasm | 3.6.1.8, 3.6.1.45, 3.6.1.9 | G_WPQ38481__46__1 [WPQ38481.1] | -
2,5-diketo-D-gluconate reductase (NADH) | H+ + 2,5-diketo-D-gluconate + NADH -> NAD+ + 5-Dehydro-D-gluconate | cytoplasm | - | G_WPQ36551__46__1 [WPQ36551.1] | -
Galactarate dehydratase | D-Galactarate -> 5-Dehydro-4-deoxy-D-glucarate + H2O | cytoplasm | 4.2.1.42 | G_WPQ36110__46__1 [WPQ36110.1] | -
5-dehydro-4-deoxyglucarate aldolase | 5-Dehydro-4-deoxy-D-glucarate -> 2-Hydroxy-3-oxopropanoate + Pyruvate | cytoplasm | 4.1.2.20 | G_WPQ36923__46__1 [WPQ36923.1] | -
2,5-diketo-D-gluconate reductase (NADPH) | H+ + 2,5-diketo-D-gluconate + NADPH -> NADP+ + 5-Dehydro-D-gluconate | cytoplasm | 1.1.1.215 | G_WPQ36551__46__1 [WPQ36551.1] | -
Galactitol-1-phosphate dehydrogenase | NAD+ + Galactitol 1-phosphate <-> H+ + D-Tagatose 6-phosphate + NADH | cytoplasm | 1.1.1.251 | G_WPQ33496__46__1 [WPQ33496.1] | -
Altronate hydrolase | D-Altronate -> 2-Dehydro-3-deoxy-D-gluconate + H2O | cytoplasm | 4.2.1.7 | G_WPQ36110__46__1 [WPQ36110.1] | -
Gamma-glutamyl-gamma-aminobutyric acid hydrolase | Gamma-glutamyl-gamma aminobutyric acid + H2O -> L-Glutamate + 4-Aminobutanoate | cytoplasm | 3.5.1.94 | - | -
Gamma glutamyl putrescine synthase | ATP + L-Glutamate + Putrescine -> H+ + ADP + Phosphate + Gamma-glutamyl-putrescine | cytoplasm | 6.3.1.11 | G_WPQ32884__46__1 [WPQ32884.1] | -
Gamma glutamyl putrescine oxidase | O2 + Gamma-glutamyl-putrescine + H2O -> Ammonium + Hydrogen peroxide + Gamma-glutamyl-gamma-butyraldehyde | cytoplasm | - | G_WPQ37521__46__1 [WPQ37521.1] | -
Gamma-glutamyl-gamma aminobutyric acid dehydrogenase | NADP+ + H2O + Gamma-glutamyl-gamma-butyraldehyde <-> Gamma-glutamyl-gamma aminobutyric acid + 2 H+ + NADPH | cytoplasm | 1.2.1.- | G_WPQ37526__46__1 [WPQ37526.1] or G_WPQ33283__46__1 [WPQ33283.1] or G_WPQ33283__46__1 [WPQ33283.1] or G_WPQ33283__46__1 [WPQ33283.1] or G_WPQ34759__46__1 [WPQ34759.1] or G_WPQ35193__46__1 [WPQ35193.1] or G_WPQ32382__46__1 [WPQ32382.1] or G_WPQ32883__46__1 [WPQ32883.1] | -

Subsystem: Alternate Carbon Metabolism